jasmonic acid biosynthesis in Pseudomonas putida KT2440
Subsystem of RA9 (SystemsBioinformatics/pub-data), a genome-scale metabolic model of Pseudomonas putida KT2440. It holds 3 reactions and 1 gene.

reaction | equation | compartment | EC | gene rule | PMID
OPC4-3-ketoacyl-CoA thiolase;3-ketoacyl-CoA thiolase, peroxisomal;3-oxoacyl CoA thiolase | CoA + 3-oxo-2-(cis-2'-pentenyl)-cyclopentane-1-(3-oxobutanoyl)-CoA -> acetyl-CoA + (+)-7-epi-jasmonoyl-CoA | system | 2.3.1.16 | PP_2051 | -
3-oxoacyl CoA thiolase;3-ketoacyl-CoA thiolase, peroxisomal;OPC6-3-ketoacyl-CoA thiolase | CoA + 3-oxo-2-(cis-2'-pentenyl)-cyclopentane-1-(3-oxohexanoyl)-CoA -> acetyl-CoA + 3-oxo-2-(cis-2'-pentenyl)-cyclopentane-1-butanoyl-CoA | system | 2.3.1.16 | PP_2051 | -
OPC8-3-ketoacyl-CoA thiolase;3-oxoacyl CoA thiolase;3-ketoacyl-CoA thiolase, peroxisomal | CoA + 3-oxo-2-(cis-2'-pentenyl)-cyclopentane-1-(3-oxooctanoyl)-CoA -> acetyl-CoA + 3-oxo-2-(cis-2'-pentenyl)-cyclopentane-1-hexanoyl-CoA | system | 2.3.1.16 | PP_2051 | -